One subsystem of Path2Models BMID000000140728, a genome-scale metabolic model of Shewanella sp. (strain W3-18-1): 21 reactions and 40 genes.
The model assigns no subsystems; reactions are grouped by the KEGG pathway of their KEGG reaction, so a group may be only a fragment of its pathway. Arrows are two-way because the pipeline did not curate directions.

reaction | equation | compartment | EC | gene rule | PMID
D-fructose-1,6-bisphosphate D-glyceraldehyde-3-phosphate-lyase (glycerone-phosphate-forming) | D-fructofuranose 1,6-bisphosphate(4-) <=> D-glyceraldehyde 3-phosphate + glycerone phosphate | intracellular | 4.1.2.13 | Sputw3181_3298 or MetaCyc_GCOY_3402_MONOMER | -
D-glyceraldehyde-3-phosphate:NAD+ oxidoreductase (phosphorylating) | H(+) + NADH(2-) + 3-phosphonato-D-glyceroyl phosphate(4-) <=> D-glyceraldehyde 3-phosphate + NAD(+) + phosphate | intracellular | 1.2.1.12, 1.2.1.13, 1.2.1.59 | Sputw3181_2117 or Sputw3181_2119 or Sputw3181_2923 or Sputw3181_3300 or MetaCyc_GCOY_2185_MONOMER or MetaCyc_GCOY_2187_MONOMER or MetaCyc_GCOY_3021_MONOMER or MetaCyc_GCOY_3404_MONOMER | -
D-glyceraldehyde-3-phosphate aldose-ketose-isomerase | glycerone phosphate <=> D-glyceraldehyde 3-phosphate | intracellular | 5.3.1.1 | Sputw3181_1066 or MetaCyc_GCOY_1094_MONOMER | -
Sedoheptulose-7-phosphate:D-glyceraldehyde-3-phosphate glycolaldehyde transferase | sedoheptulose 7-phosphate(2-) + D-glyceraldehyde 3-phosphate <=> D-xylulose 5-phosphate(2-) + D-ribose 5-phosphate | intracellular | 2.2.1.1 | Sputw3181_3301 or MetaCyc_GCOY_3405_MONOMER | -
D-ribose-5-phosphate aldose-ketose-isomerase | D-ribulose 5-phosphate(2-) <=> D-ribose 5-phosphate | intracellular | 5.3.1.20, 5.3.1.6 | Sputw3181_1013 or MetaCyc_GCOY_1033_MONOMER | -
D-Ribulose-5-phosphate 3-epimerase | D-xylulose 5-phosphate(2-) <=> D-ribulose 5-phosphate(2-) | intracellular | 5.1.3.1 | Sputw3181_3842 or MetaCyc_GCOY_3958_MONOMER | -
ATP:D-ribulose-5-phosphate 1-phosphotransferase | H(+) + D-ribulose 1,5-bisphosphate(4-) + ADP <=> D-ribulose 5-phosphate(2-) + ATP | intracellular | 2.7.1.19 | Sputw3181_0819 or MetaCyc_GCOY_839_MONOMER | -
D-Fructose 6-phosphate:D-glyceraldehyde-3-phosphate glycolaldehyde transferase | D-xylulose 5-phosphate(2-) + D-erythrose 4-phosphate(2-) <=> D-glyceraldehyde 3-phosphate + beta-D-fructofuranose 6-phosphate(2-) | intracellular | 2.2.1.1 | Sputw3181_3301 or MetaCyc_GCOY_3405_MONOMER | -
D-Xylulose 5-phosphate D-glyceraldehyde-3-phosphate-lyase (adding phosphate; acetyl-phosphate-forming) | H2O + acetyl phosphate(2-) + D-glyceraldehyde 3-phosphate <=> D-xylulose 5-phosphate(2-) + phosphate | intracellular | 4.1.2.22, 4.1.2.9 | Sputw3181_3114 or MetaCyc_GCOY_3212_MONOMER | -
D-glyceraldehyde-3-phosphate:NADP+ oxidoreductase (phosphorylating) | H(+) + 3-phosphonato-D-glyceroyl phosphate(4-) + NADPH <=> NADP(+) + D-glyceraldehyde 3-phosphate + phosphate | intracellular | 1.2.1.13, 1.2.1.59 | Sputw3181_2117 or Sputw3181_2119 or Sputw3181_2923 or Sputw3181_3300 | -
(S)-Malate:NADP+ oxidoreductase(oxaloacetate-decarboxylating) | CO(2) + pyruvate + NADPH <=> NADP(+) + (S)-malate | intracellular | 1.1.1.38, 1.1.1.39, 1.1.1.40, 4.1.1.3 | Sputw3181_3618 or MetaCyc_GCOY_3495_MONOMER or MetaCyc_GCOY_3722_MONOMER | -
(S)-malate:NAD+ oxidoreductase | H(+) + NADH(2-) + oxaloacetate <=> NAD(+) + (S)-malate | intracellular | 1.1.1.299, 1.1.1.37, 1.1.1.38 | Sputw3181_0722 or MetaCyc_GCOY_742_MONOMER | -
(S)-malate:NAD+ oxidoreductase (decarboxylating) | NAD(+) + (S)-malate <=> NADH(2-) + CO(2) + pyruvate | intracellular | 1.1.1.38, 1.1.1.39, 1.1.1.40, 4.1.1.3 | Sputw3181_3391 or Sputw3181_3618 or MetaCyc_GCOY_3495_MONOMER | -
ATP:oxaloacetate carboxy-lyase (transphosphorylating;phosphoenolpyruvate-forming) | CO(2) + ADP + phosphoenolpyruvate <=> ATP + oxaloacetate | intracellular | 4.1.1.49 | Sputw3181_3708 or Sputw3181_3861 or MetaCyc_GCOY_3819_MONOMER | -
L-Aspartate:2-oxoglutarate aminotransferase | oxaloacetate + L-glutamate <=> 2-oxoglutarate + L-aspartate(1-) | intracellular | 2.6.1.1 | Sputw3181_1967 or Sputw3181_2136 or MetaCyc_GCOY_2204_MONOMER | -
L-Alanine:2-oxoglutarate aminotransferase | pyruvate + L-glutamate <=> 2-oxoglutarate + L-alanine zwitterion | intracellular | 2.6.1.2 | Sputw3181_2136 or Sputw3181_1999 or Sputw3181_3750 or Sputw3181_1967 or MetaCyc_GCOY_2204_MONOMER | -
phosphate:oxaloacetate carboxy-lyase (adding phosphate;phosphoenolpyruvate-forming) | H(+) + oxaloacetate + phosphate <=> CO(2) + H2O + phosphoenolpyruvate | intracellular | 4.1.1.31 | Sputw3181_3861 or Sputw3181_3708 | -
(S)-malate:NADP+ oxidoreductase | H(+) + oxaloacetate + NADPH <=> NADP(+) + (S)-malate | intracellular | 1.1.1.299, 1.1.1.82 | Sputw3181_0722 | -
D-Fructose-1,6-bisphosphate 1-phosphohydrolase | H2O + D-fructofuranose 1,6-bisphosphate(4-) <=> beta-D-fructofuranose 6-phosphate(2-) + phosphate | intracellular | 3.1.3.11 | Sputw3181_3495 or MetaCyc_GCOY_3600_MONOMER | -
Sedoheptulose 1,7-bisphosphate D-glyceraldehyde-3-phosphate-lyase | D-erythrose 4-phosphate(2-) + glycerone phosphate <=> sedoheptulose 1,7-bisphosphate(4-) | intracellular | 4.1.2.-, 4.1.2.13 | Sputw3181_3298 | -
ATP:3-phospho-D-glycerate 1-phosphotransferase | 3-phosphonato-D-glyceroyl phosphate(4-) + ADP <=> 3-phospho-D-glycerate + ATP | intracellular | 2.7.2.3 | Sputw3181_3299 or MetaCyc_GCOY_3403_MONOMER | -

Subsystem: Carbon fixation in photosynthetic organisms